One subsystem of iMK_draft06 (jdtibochab/sensitivityAnalysis), a genome-scale metabolic model of an organism or community that the file does not name: 21 reactions and 31 genes.
The model file names no subsystems; reactions are grouped by the subsystem or pathway that their identifiers have in BiGG, VMH, KEGG or MetaCyc, so a group may be only a fragment of its pathway.

1. L threonine deaminase  mitochondrial, EC 4.3.1.19
   L-Threonine → 2-Oxobutanoate + Ammonium  (mitochondria)
   Genes: CylT003313-RA or CylT013032-RA
   Note: Reaction included by getModelFromHomology

2. 2-isopropylmalate synthase, chloroplast, EC 2.3.3.13
   3-Methyl-2-oxobutanoate + Acetyl-CoA + H2O → 3-Carboxy-3-hydroxy-4-methylpentanoate + CoA + H+  (chloroplast)
   Genes: CylT000624-RA or CylT004811-RA or CylT007899-RA or CylT010816-RA or CylT013466-RA
   Note: Reaction included by getModelFromHomology

3. 2-Isopropylmalate hydro-lyase
   3-Carboxy-3-hydroxy-4-methylpentanoate → 2-Isopropylmaleate + H2O  (chloroplast)
   Genes: CylT002304-RA or CylT004776-RA or CylT004949-RA or CylT007181-RA or CylT007396-RA or CylT011276-RA or CylT013267-RA or CylT013268-RA
   Note: Reaction included by getModelFromHomology

4. 2-Isopropylmalate hydro-lyase
   2-Isopropylmaleate + H2O → 3-Carboxy-2-hydroxy-4-methylpentanoate  (chloroplast)
   Genes: CylT002304-RA or CylT004776-RA or CylT004949-RA or CylT007181-RA or CylT007396-RA or CylT011276-RA or CylT013267-RA or CylT013268-RA
   Note: Reaction included by getModelFromHomology

5. 3-isopropylmalate dehydrogenase
   3-Carboxy-2-hydroxy-4-methylpentanoate + NAD+ → 3-Carboxy-4-methyl-2-oxopentanoate + H+ + NADH  (chloroplast)
   Genes: CylT004949-RA or CylT007180-RA or CylT009951-RA or CylT011275-RA or CylT013269-RA
   Note: Reaction included by getModelFromHomology

6. Ketol-acid reductoisomerase, EC 1.1.1.86, 5.4.99.3
   (R)-3-Hydroxy-3-methyl-2-oxopentanoate ⇌ (S)-2-Aceto-2-hydroxybutanoate  (chloroplast)
   Genes: CylT021299-RA
   Note: Reaction included by getModelFromHomology

7. Ketol-acid reductoisomerase, (R)-2,3-Dihydroxy-3-methylpentanoate forming, EC 1.1.1.86
   (R)-3-Hydroxy-3-methyl-2-oxopentanoate + H+ + NADPH → (R)-2,3-Dihydroxy-3-methylpentanoate + NADP+  (chloroplast)
   Genes: CylT021299-RA
   Note: Reaction included by getModelFromHomology

8. Dihydroxy-acid dehydratase, chloroplast, EC 4.2.1.9
   (R)-2,3-Dihydroxy-3-methylpentanoate → (S)-3-Methyl-2-oxopentanoate + H2O  (chloroplast)
   Genes: CylT005080-RA or CylT007326-RA or CylT011346-RA or CylT013809-RA or CylT014421-RA
   Note: Reaction included by getModelFromHomology

9. Branched-chain-amino-acid transaminase, chloroplast, EC 2.6.1.42
   (S)-3-Methyl-2-oxopentanoate + L-Glutamate ⇌ 2-Oxoglutarate + L-Isoleucine  (chloroplast)
   Genes: CylT001327-RA
   Note: Reaction included by getModelFromHomology

10. Pyruvate:pyruvate acetaldehydetransferase (decarboxylating), chloroplast, EC 2.2.1.6
   H+ + 2 Pyruvate → (S)-2-Acetolactate + CO2  (chloroplast)
   Genes: CylT000799-RA
   Note: Reaction included by getModelFromHomology

11. 2,3-Dihydroxy-3-methylbutanoate:NADP+ oxidoreductase (isomerizing), chloroplast, EC 1.1.1.383, 1.1.1.86
   (S)-2-Acetolactate + H+ + NADPH → (R)-2,3-Dihydroxy-3-methylbutanoate + NADP+  (chloroplast)
   Genes: CylT021299-RA
   Note: Reaction included by getModelFromHomology

12. Pyruvate:2-oxobutanoate acetaldehydetransferase (decarboxylating)
   2-Oxobutanoate + H+ + Pyruvate → (S)-2-Aceto-2-hydroxybutanoate + CO2  (chloroplast)
   Genes: CylT000799-RA
   Note: Reaction included by getModelFromHomology

13. Isoleucine transaminase  mitochondrial, EC 2.6.1.42
   (S)-3-Methyl-2-oxopentanoate + L-Glutamate ⇌ 2-Oxoglutarate + L-Isoleucine  (mitochondria)
   Genes: CylT020738-RA
   Note: Reaction included by getModelFromHomology

14. Leucine transaminase  mitochondrial, EC 2.6.1.42, 2.6.1.6, 2.6.1.67
   2-Oxoglutarate + L-Leucine ⇌ 4-Methyl-2-oxopentanoate + L-Glutamate  (mitochondria)
   Genes: CylT020738-RA
   Note: Reaction included by getModelFromHomology

15. Valine transaminase  mitochondiral, EC 2.6.1.42, 2.6.1.6
   2-Oxoglutarate + L-Valine ⇌ 3-Methyl-2-oxobutanoate + L-Glutamate  (mitochondria)
   Genes: CylT020738-RA
   Note: Reaction included by getModelFromHomology

16. Isoleucine transaminase, EC 2.6.1.42
   (S)-3-Methyl-2-oxopentanoate + L-Glutamate ⇌ 2-Oxoglutarate + L-Isoleucine  (cytosol)
   Genes: CylT001327-RA or CylT014786-RA
   Note: Reaction included by getModelFromHomology

17. Leucine transaminase, EC 2.6.1.42, 2.6.1.6, 2.6.1.67
   2-Oxoglutarate + L-Leucine ⇌ 4-Methyl-2-oxopentanoate + L-Glutamate  (cytosol)
   Genes: CylT001327-RA or CylT014786-RA
   Note: Reaction included by getModelFromHomology

18. Leucine transaminase, EC 2.6.1.42, 2.6.1.6, 2.6.1.67
   2-Oxoglutarate + L-Leucine ⇌ 4-Methyl-2-oxopentanoate + L-Glutamate  (cytosol)
   Genes: CylT004173-RA or CylT005265-RA or CylT014786-RA or CylT020738-RA

19. Valine transaminase, EC 2.6.1.42, 2.6.1.6
   2-Oxoglutarate + L-Valine ⇌ 3-Methyl-2-oxobutanoate + L-Glutamate  (cytosol)
   Genes: CylT001327-RA or CylT014786-RA
   Note: Reaction included by getModelFromHomology

20. Valine transaminase, EC 2.6.1.42, 2.6.1.6
   2-Oxoglutarate + L-Valine ⇌ 3-Methyl-2-oxobutanoate + L-Glutamate  (cytosol)
   Genes: CylT004173-RA or CylT005265-RA or CylT014786-RA or CylT020738-RA

21. Isoleucine transaminase, EC 2.6.1.42
   2-Oxoglutarate + L-Isoleucine ⇌ (S)-3-Methyl-2-oxopentanoate + L-Glutamate  (cytosol)
   Genes: CylT004173-RA or CylT005265-RA or CylT014786-RA or CylT020738-RA

Subsystem: Amino acid metabolism: Valine, Leucine and Isoleucine biosynthesis